One subsystem of Published model iRR1083, a genome-scale metabolic model of Salmonella enterica subsp. enterica serovar Typhimurium str. LT2: 1 reaction and 1 gene.
The model file names no subsystems; reactions are grouped by the subsystem or pathway that their identifiers have in BiGG, VMH, KEGG or MetaCyc, so a group may be only a fragment of its pathway.

- ATP + Thiamin ⇌ ADP + H + Thiamin monophosphate in the cytosol. thiamine kinase, encoded by ycfN [STM1208].

Subsystem: Thiamine metabolism